One subsystem of Escherichia_15 (cgj-tang/MAMBO_MCMC_run), a genome-scale metabolic model of Escherichia coli MS 21-1: 18 reactions and 19 genes.
The model file names no subsystems; reactions are grouped by the subsystem or pathway that their identifiers have in BiGG, VMH, KEGG or MetaCyc, so a group may be only a fragment of its pathway.

1. 2-phenylacetamide amidohydrolase, EC 3.5.1.4
   H2O + H+ + 2-Phenylacetamide <=> NH3 + PACT  (cytosol_0)
   Genes: fig|749527.3.peg.1026

2. acetaldehyde:NAD+ oxidoreductase (CoA-acetylating), EC 1.2.1.10
   NAD + CoA + Acetaldehyde <=> NADH + Acetyl-CoA + H+  (cytosol_0)
   Genes: (fig|749527.3.peg.4792) or (fig|749527.3.peg.4793) or (fig|749527.3.peg.2332)

3. 3 2 hydroxyphenylpropanoate NADH2 oxygen oxidoreductase3 hydroxylating, EC 1.14.13.4
   NADH + O2 + H+ + Melilotate => H2O + NAD + 2,3-Dihydroxyphenylpropanoate  (cytosol_0)
   Genes: fig|749527.3.peg.586

4. 2,3-dihydroxypheylpropionate 1,2-dioxygenase, EC 1.13.11.16
   O2 + 2,3-Dihydroxyphenylpropanoate => H+ + 2-Hydroxy-6-oxonona-2,4-diene-1,9-dioate  (cytosol_0)
   Genes: fig|749527.3.peg.585

5. 2 Hydroxy 6 oxonona 2 4 diene 1 9 dioate succinylhydrolase, EC 3.7.1.-, 3.7.1.14
   H2O + 2-Hydroxy-6-oxonona-2,4-diene-1,9-dioate => Succinate + H+ + Oxopent-4-enoate  (cytosol_0)
   Genes: fig|749527.3.peg.584

6. 2-oxopent-4-enoate hydratase, EC 4.2.1.80
   H2O + Oxopent-4-enoate => 4-Hydroxy-2-oxovalerate  (cytosol_0)
   Genes: fig|749527.3.peg.583

7. 4 hydroxy 2 oxopentanoate pyruvate lyase acetaldehyde forming, EC 4.1.3.39
   Pyruvate + Acetaldehyde <=> 4-Hydroxy-2-oxovalerate  (cytosol_0)
   Genes: (fig|749527.3.peg.581) or (fig|749527.3.peg.581)

8. 3 cis 5 6 dihydroxycyclohexa 1 3 dien 1 ylpropanoate NAD oxidoreductase, EC 1.3.1.87
   NAD + cis-3-(3-carboxyethyl)-3,5-cyclohexadiene-1,2-diol <=> NADH + H+ + 2,3-Dihydroxyphenylpropanoate  (cytosol_0)
   Genes: fig|749527.3.peg.4694

9. trans-Cinnamate,NADH:oxygen oxidoreductase (2,3-hydroxylating), EC 1.14.12.19
   NADH + O2 + H+ + (E)-Cinnamate => NAD + cis-3-(3-Carboxyethenyl)-3,5-cyclohexadiene-1,2-diol  (cytosol_0)
   Genes: (fig|749527.3.peg.4697) or (fig|749527.3.peg.4696)

10. 2E 3 cis 5 6 dihydroxycyclohexa 1 3 dien 1 ylprop 2 enoate NAD oxidoreductase, EC 1.3.1.87
   NAD + cis-3-(3-Carboxyethenyl)-3,5-cyclohexadiene-1,2-diol <=> NADH + H+ + 2,3-dihydroxicinnamic acid  (cytosol_0)
   Genes: fig|749527.3.peg.4694

11. 2,3-dihydroxycinnamate 1,2-dioxygenase, EC 1.13.11.16
   O2 + 2,3-dihydroxicinnamic acid => H+ + 2-Hydroxy-6-ketononatrienedioate  (cytosol_0)
   Genes: fig|749527.3.peg.585

12. 2-hydroxy-6-ketononotrienedioate hydrolase, EC 3.7.1.-, 3.7.1.14
   H2O + 2-Hydroxy-6-ketononatrienedioate => H+ + Fumarate + Oxopent-4-enoate  (cytosol_0)
   Genes: fig|749527.3.peg.584

13. 3-phenylpropanoate,NADH:oxygen oxidoreductase (2,3-hydroxylating), EC 1.14.12.19
   NADH + O2 + H+ + Phenylpropanoate => NAD + cis-3-(3-carboxyethyl)-3,5-cyclohexadiene-1,2-diol  (cytosol_0)
   Genes: (fig|749527.3.peg.4697) or (fig|749527.3.peg.4696) or ((fig|749527.3.peg.4695) and (fig|749527.3.peg.4693))

14. L phenylalanine carboxy lyase phenylethylamine forming, EC 4.1.1.28, 4.1.1.53
   L-Phenylalanine + H+ => CO2 + Phenethylamine  (cytosol_0)
   Genes: fig|749527.3.peg.1968

15. (S)-3-hydroxyacyl-CoA:NAD+ oxidoreductase, EC 1.1.1.157, 1.1.1.35
   NAD + 4 H+ + (3S)-3-Hydroxyadipyl-CoA <=> NADH + 3-Oxoadipyl-CoA  (cytosol_0)
   Genes: (((fig|749527.3.peg.4447) or (fig|749527.3.peg.1683)) and unknown gene) or ((fig|749527.3.peg.1683) or (fig|749527.3.peg.4447))

16. 2E 3 3 hydroxyphenylprop 2 enoate NADH oxygen oxidoreductase 2 hydroxylating, EC 1.14.13.127
   NADH + O2 + H+ + 3-Coumaric acid => H2O + NAD + 2,3-dihydroxicinnamic acid  (cytosol_0)
   Genes: fig|749527.3.peg.586

17. 3 3 hydroxyphenylpropanoate NADH oxygen oxidoreductase 2 hydroxylating, EC 1.14.13.127
   NADH + O2 + H+ + Dihydro-3-coumaric acid => H2O + NAD + 2,3-Dihydroxyphenylpropanoate  (cytosol_0)
   Genes: fig|749527.3.peg.586

18. L-Phenylalanine:2-oxoglutarate aminotransferase, EC 2.6.1.1, 2.6.1.5, 2.6.1.57
   2-Oxoglutarate + L-Phenylalanine <=> L-Glutamate + Phenylpyruvate  (cytosol_0)
   Genes: (fig|749527.3.peg.2910) or ((fig|749527.3.peg.1569) and unknown gene)

Subsystem: Phenylalanine metabolism